Vitamin B12 metabolism in Salmonella enterica subsp enterica serovar Agona str SL483
Subsystem of AGORA2 Salmonella enterica subsp enterica serovar Agona str SL483, a genome-scale metabolic model of Salmonella enterica subsp enterica serovar Agona str SL483, version 2.01. It holds 36 reactions and 31 genes.

- ATP + Cobinamide + proton ⇌ Adenosyl cobinamide + triphosphate(5-) in the cytosol. Cobinamide adenyltransferase (EC 2.5.1.17), encoded by SEAG_RS06965.
- Adenosyl cobinamide + ATP → Adenosyl cobinamide phosphate + ADP + proton in the cytosol. Adenosyl cobinamide kinase (EC 2.7.1.156), encoded by SEAG_RS10350 or (WP_000951827.1 or SEAG_RS00840).
- Adenosyl cobinamide phosphate + GTP + proton → Adenosine-GDP-cobinamide + Diphosphate in the cytosol. Adenosyl cobinamide phosphate guanyltransferase (EC 2.7.1.156), encoded by 454166.8.2090_35.peg.
- Adenosine-GDP-cobinamide + N1-(alpha-D-ribosyl)-5,6-dimethylbenzimidazole → Adenosylcobalamin + GMP + proton in the cytosol. Adenosylcobalamin 5-phosphate synthase (EC 3.1.3.73), encoded by 454166.8.2089_37.peg.
- Adenosyl cobinamide + GTP → Adenosyl cobinamide phosphate + GDP + proton in the cytosol. Adenosyl cobinamide kinase (GTP) (EC 2.7.1.156), encoded by SEAG_RS10350 or (SEAG_RS00840 or WP_000951827.1).
- 2 Cob(I)alamin + proton + Nicotinamide adenine dinucleotide ⇌ 2 Cob(II)alamin + Nicotinamide adenine dinucleotide - reduced in the cytosol. NADH cobIIalamin oxidoreductase (EC 1.16.1.4), encoded by SEAG_RS10525.
- S-Adenosyl-L-methionine + cobalt-precorrin 3 → S-Adenosyl-L-homocysteine + cobalt-precorrin 4 in the cytosol. precorrin-3B C17-methyltransferase (EC 2.1.1.131), encoded by 454166.8.2099_9.peg or 454166.8.2100_9.peg.
- S-Adenosyl-L-methionine + Precorrin 1 ⇌ S-Adenosyl-L-homocysteine + dihydrosirohydrochlorin in the cytosol. S adenosyl L methionine precorrin 1 C methyltransferase, encoded by SEAG_RS17570.
- S-Adenosyl-L-methionine + Uroporphyrinogen III ⇌ S-Adenosyl-L-homocysteine + proton + Precorrin 1 in the cytosol. S adenosyl L methionine uroporphyrinogen III C methyltransferase, encoded by SEAG_RS17570.
- S-Adenosyl-L-methionine + dihydrosirohydrochlorin → S-Adenosyl-L-homocysteine + proton + Precorrin 3 A in the cytosol. precorrin-2 C20-methyltransferase (EC 2.1.1.130), encoded by 454166.8.2096.peg.
- dihydrosirohydrochlorin + Nicotinamide adenine dinucleotide → proton + Nicotinamide adenine dinucleotide - reduced + sirohydrochlorin in the cytosol. sirohydrochlorin dehydrogenase (NAD) (EC 1.3.1.76, 2.1.1.107), encoded by 454166.8.3571_1.peg or 454166.8.3571_1.peg.
- Co2+ + sirohydrochlorin → cobalt-precorrin 2 + proton in the cytosol. sirohydrochlorin cobaltochelatase, irreversible (EC 4.99.1.3), encoded by 454166.8.2097_3.peg.
- Fe2+ + sirohydrochlorin → 3 proton + Siroheme in the cytosol. sirohydrochlorin ferrochelatase (EC 2.1.1.107, 1.3.1.76, 4.99.1.4), encoded by SEAG_RS10385 or SEAG_RS17570.
- S-Adenosyl-L-methionine + cobalt-precorrin 4 → S-Adenosyl-L-homocysteine + cobalt-precorrin 5 + proton in the cytosol. precorrin-4 C11-methyltransferase (EC 2.1.1.133), no gene assigned.
- S-Adenosyl-L-methionine + cobalt-precorrin 5 + Water → Acetaldehyde + S-Adenosyl-L-homocysteine + cobalt-precorrin 6 + proton in the cytosol. precorrin-5 C1-methyltransferase (EC 2.1.1.-), no gene assigned.
- cobalt-precorrin 6 + proton + Nicotinamide adenine dinucleotide phosphate - reduced → cobalt-dihydro-precorrin 6 + Nicotinamide adenine dinucleotide phosphate in the cytosol. precorrin-6A reductase (EC 1.3.1.54), encoded by 454166.8.2098_15.peg.
- 2 S-Adenosyl-L-methionine + cobalt-dihydro-precorrin 6 → 2 S-Adenosyl-L-homocysteine + Carbon dioxide + cobalt-precorrin 8 + proton in the cytosol. precorrin-6Y C5,15-methyltransferase (decarboxylating) (EC 2.1.1.132), encoded by 454166.8.2103.peg.
- cobalt-precorrin 8 ⇌ Cobyrinate in the cytosol. precorrin-8X methylmutase (EC 5.4.1.2), encoded by 454166.8.2105_24.peg.
- 2 ATP + Cobyrinate + 2 L-glutamine + Water → 2 ADP + Cob(II)yrinate a,c diamide + 2 L-glutamate + proton + Diphosphate in the cytosol. Cob(II)yrinate a,c-diamide synthase (glutamine-hydrolysing) (EC 6.3.1.-), encoded by 454166.8.2107_27.peg.
- 2 Cob(II)yrinate a,c diamide + Nicotinamide adenine dinucleotide - reduced → 2 Cob(I)yrinate a,c diamide + proton + Nicotinamide adenine dinucleotide in the cytosol. cob(II)yrinic acid a,c-diamide reductase (EC 1.16.8.1), no gene assigned.
- ATP + Cob(I)yrinate a,c diamide + proton → Adenosyl cobyrinate diamide + triphosphate(5-) in the cytosol. cob(I)yrinic acid a,c-diamide adenosyltransferase (EC 2.5.1.17), encoded by 454166.8.1395_31.peg or 454166.8.2122_31.peg or 454166.8.2555_31.peg.
- Adenosyl cobyrinate diamide + 4 ATP + 4 L-glutamine + 4 Water → adenosyl-cobyric acid + 4 ADP + 4 L-glutamate + 4 proton + 4 hydrogenphosphate in the cytosol. adenosylcobyric acid synthase (glutamine-hydrolysing) (EC 6.3.5.10), encoded by 454166.8.2091.peg.
- adenosyl-cobyric acid + 1-Aminopropan-2-ol + ATP → Adenosyl cobinamide + ADP + proton + hydrogenphosphate in the cytosol. adenosylcobinamide-phosphate synthase (EC 6.3.1.10), encoded by 454166.8.1938.peg or 454166.8.2090_35.peg.
- adenosyl-cobyric acid + D-1-Aminopropan-2-ol O-phosphate + ATP → Adenosyl cobinamide phosphate + ADP + proton + hydrogenphosphate in the cytosol. adenosylcobinamide-phosphate synthase (EC 6.3.1.10), encoded by 454166.8.2106.peg.
- S-Adenosyl-L-methionine + Cobalt-precorrin-5b → S-Adenosyl-L-homocysteine + cobalt-precorrin 6 in the cytosol. Precorrin-5 C1-methyltransferase, step 2, encoded by 454166.8.2104_13.peg.
- 2 S-Adenosyl-L-methionine + Coproporphyrinogen III → 2 Carbon dioxide + 2 5-Deoxyadenosine + 2 L-methionine + Protoporphyrinogen IX in the cytosol. Oxygen Independent coproporphyrinogen-III oxidase (EC 1.3.99.22), encoded by SEAG_RS20235.
- 3 Fumarate + Protoporphyrinogen IX → Protoporphyrin + 3 Succinate in the cytosol. protoporphyrinogen oxidase (anaerobic) (EC 1.3.3.4), encoded by SEAG_RS20150.
- ATP + L-threonine → ADP + proton + L-Threonine O-3-phosphate in the cytosol. L threonine kinase (EC 2.7.1.177), no gene assigned.
- proton + L-Threonine O-3-phosphate → D-1-Aminopropan-2-ol O-phosphate + Carbon dioxide in the cytosol. threonine-phosphate decarboxylase (EC 4.1.1.81), encoded by 454166.8.693.peg.
- S-Adenosyl-L-methionine + Precorrin 3B → S-Adenosyl-L-homocysteine + 3 proton + Precorrin 4 in the cytosol. precorrin-3B C17-methyltransferase (EC 2.1.1.131), encoded by 454166.8.2099_9.peg or 454166.8.2100_9.peg.
- S-Adenosyl-L-methionine + Precorrin 4 → S-Adenosyl-L-homocysteine + proton + Precorrin 5 in the cytosol. precorrin-4 C11-methyltransferase (EC 2.1.1.133), encoded by 454166.8.2101.peg.
- proton + Nicotinamide adenine dinucleotide phosphate - reduced + Precorrin 6A → Nicotinamide adenine dinucleotide phosphate + Precorrin 6B in the cytosol. precorrin-6A reductase (EC 1.3.1.54), encoded by 454166.8.2098_15.peg.
- 2 S-Adenosyl-L-methionine + Precorrin 6B → 2 S-Adenosyl-L-homocysteine + Carbon dioxide + 2 proton + Precorrin 8 in the cytosol. precorrin-6Y C5,15-methyltransferase (decarboxylating) (EC 2.1.1.132), encoded by 454166.8.2102_17.peg.
- proton + Precorrin 8 → Hydrogenobyrinate in the cytosol. precorrin-8X methylmutase (EC 5.4.1.2), encoded by 454166.8.2105_24.peg.
- 2 ATP + 2 L-glutamine + Water + Hydrogenobyrinate → 2 ADP + 2 L-glutamate + proton + Hydrogenobyrinate a,c diamide + Diphosphate in the cytosol. Hydrogenobyrinate  <=> Hydrogenobyrinate a,c diamide (EC 6.3.5.9, 6.3.5.11), encoded by 454166.8.2107_27.peg.
- N1-(5-Phospho-alpha-D-ribosyl)-5,6-dimethylbenzimidazole + Water → hydrogenphosphate + N1-(alpha-D-ribosyl)-5,6-dimethylbenzimidazole in the cytosol. alpha-ribazole 5-phosphate phosphatase (EC 3.1.3.-), encoded by SEAG_RS03480.